# Phospholipid Biosynthesis CL(10:0/19:1(9Z)/10:0/19:1(9Z)) (SMP0559873)

Organism: Cetobacterium somerae ATCC BAA-474
Category: Metabolite Pathway / Metabolic
Propagated by homology from SMP0001778

## Description
Phospholipids are membrane components in E. coli. The major phospholipids of E. coli are phosphatidylethanolamine, phosphatidylglycerol, and cardiolipin. All phospholipids contain sn-glycerol-3-phosphate esterified with fatty acids at the sn-1 and sn-2 positions. The reaction starts from a glycerone phosphate (dihydroxyacetone phosphate) produced in glycolysis. The glycerone phosphate is transformed into an sn-glycerol 3-phosphate (glycerol 3 phosphate) by NADPH-driven glycerol-3-phosphate dehydrogenase. sn-Glycerol 3-phosphate is transformed to a 1-acyl-sn-glycerol 3-phosphate (lysophosphatidic acid). This can be achieved by an sn-glycerol-3-phosphate acyltransferase that interacts either with a long-chain acyl-CoA or with an acyl-[acp]. The 1-acyl-sn-glycerol 3-phosphate is transformed into a 1,2-diacyl-sn-glycerol 3-phosphate (phosphatidic acid) through a 1-acylglycerol-3-phosphate O-acyltransferase. This compound is then converted into a CPD-diacylglycerol through a CTP phosphatidate cytididyltransferase. CPD-diacylglycerol can be transformed either into an L-1-phosphatidylserine or an L-1-phosphatidylglycerol-phosphate through a phosphatidylserine synthase or a phosphatidylglycerophosphate synthase, respectively. The L-1-phosphatidylserine transforms into L-1-phosphatidylethanolamine through a phosphatidylserine decarboxylase. On the other hand, L-1-phosphatidylglycerol-phosphate gets transformed into an L-1-phosphatidyl-glycerol through a phosphatidylglycerophosphatase. These 2 products combine to produce a cardiolipin and an ethanolamine. The L-1 phosphatidyl-glycerol can also interact with cardiolipin synthase resulting in a glycerol and a cardiolipin.